# Fatty acid biosynthesis - Paenibacillus sp. FSL P4-0081
KEGG pathway paen00061
Organism: Paenibacillus sp. FSL P4-0081 (Prokaryotes > Bacteria > Bacilli > Paenibacillus)
Derived from the reference map by orthology, which does not show that the pathway is active here.
Class: Metabolism > Lipid metabolism

[Fatty acid biosynthesis, elongation (module M00083, complete in this genome)]
Step 1: Acetyl-[acyl-carrier protein] + Malonyl-[acyl-carrier protein] => Acetoacetyl-[acp]. Acetyl-[acyl-carrier protein] + Malonyl-[acyl-carrier protein] <=> Acetoacetyl-[acp] + CO2 + Acyl-carrier protein (R04355, EC 2.3.1.179). Catalysed by 3-oxoacyl-[acyl-carrier-protein] synthase II: P40081_19780, P40081_16580, P40081_17155.
Step 2: Acetoacetyl-[acp] <=> (3R)-3-Hydroxybutanoyl-[acyl-carrier protein]. (3R)-3-Hydroxybutanoyl-[acyl-carrier protein] + NADP+ <=> Acetoacetyl-[acp] + NADPH + H+ (R04533, EC 1.1.1.100). Catalysed by 3-oxoacyl-[acyl-carrier protein] reductase: P40081_24080, P40081_35310, P40081_21535, P40081_36150, P40081_12015, P40081_17145, P40081_14585.
Step 3: (3R)-3-Hydroxybutanoyl-[acyl-carrier protein] <=> But-2-enoyl-[acyl-carrier protein]. (3R)-3-Hydroxybutanoyl-[acyl-carrier protein] <=> But-2-enoyl-[acyl-carrier protein] + H2O (R04428, EC 4.2.1.59). Catalysed by 3-hydroxyacyl-[acyl-carrier-protein] dehydratase: P40081_25475, P40081_35025.
Step 4: But-2-enoyl-[acyl-carrier protein] <=> Butyryl-[acp]. Butyryl-[acp] + NAD+ <=> But-2-enoyl-[acyl-carrier protein] + NADH + H+ (R04429, EC 1.3.1.9). Catalysed by enoyl-[acyl-carrier protein] reductase / trans-2-enoyl-CoA reductase (NAD+): P40081_29950, P40081_16545; enoyl-[acyl-carrier protein] reductase II: P40081_04715, P40081_26850.
Step 5: Butyryl-[acp] + Malonyl-[acyl-carrier protein] => 3-Oxohexanoyl-[acp]. Butyryl-[acp] + Malonyl-[acyl-carrier protein] <=> 3-Oxohexanoyl-[acp] + CO2 + Acyl-carrier protein (R04952, EC 2.3.1.179). Catalysed by 3-oxoacyl-[acyl-carrier-protein] synthase II: P40081_19780, P40081_16580, P40081_17155.
Step 6: 3-Oxohexanoyl-[acp] <=> (3R)-3-Hydroxyhexanoyl-[acyl-carrier protein]. (3R)-3-Hydroxyhexanoyl-[acyl-carrier protein] + NADP+ <=> 3-Oxohexanoyl-[acp] + NADPH + H+ (R04953, EC 1.1.1.100). Catalysed by 3-oxoacyl-[acyl-carrier protein] reductase: P40081_24080, P40081_35310, P40081_21535, P40081_36150, P40081_12015, P40081_17145, P40081_14585.
Step 7: (3R)-3-Hydroxyhexanoyl-[acyl-carrier protein] <=> trans-Hex-2-enoyl-[acp]. (3R)-3-Hydroxyhexanoyl-[acyl-carrier protein] <=> trans-Hex-2-enoyl-[acp] + H2O (R04954, EC 4.2.1.59). Catalysed by 3-hydroxyacyl-[acyl-carrier-protein] dehydratase: P40081_25475, P40081_35025.
Step 8: trans-Hex-2-enoyl-[acp] <=> Hexanoyl-[acp]. Hexanoyl-[acp] + NAD+ <=> trans-Hex-2-enoyl-[acp] + NADH + H+ (R04955, EC 1.3.1.9). Catalysed by enoyl-[acyl-carrier protein] reductase / trans-2-enoyl-CoA reductase (NAD+): P40081_29950, P40081_16545; enoyl-[acyl-carrier protein] reductase II: P40081_04715, P40081_26850.
Step 9: Hexanoyl-[acp] + Malonyl-[acyl-carrier protein] => 3-Oxooctanoyl-[acp]. Hexanoyl-[acp] + Malonyl-[acyl-carrier protein] <=> 3-Oxooctanoyl-[acp] + CO2 + Acyl-carrier protein (R04957, EC 2.3.1.179). Catalysed by 3-oxoacyl-[acyl-carrier-protein] synthase II: P40081_19780, P40081_16580, P40081_17155.
Step 10: 3-Oxooctanoyl-[acp] <=> (3R)-3-Hydroxyoctanoyl-[acyl-carrier protein]. (3R)-3-Hydroxyoctanoyl-[acyl-carrier protein] + NADP+ <=> 3-Oxooctanoyl-[acp] + NADPH + H+ (R04536, EC 1.1.1.100). Catalysed by 3-oxoacyl-[acyl-carrier protein] reductase: P40081_24080, P40081_35310, P40081_21535, P40081_36150, P40081_12015, P40081_17145, P40081_14585.
Step 11: (3R)-3-Hydroxyoctanoyl-[acyl-carrier protein] <=> trans-Oct-2-enoyl-[acp]. (3R)-3-Hydroxyoctanoyl-[acyl-carrier protein] <=> trans-Oct-2-enoyl-[acp] + H2O (R04537, EC 4.2.1.59). Catalysed by 3-hydroxyacyl-[acyl-carrier-protein] dehydratase: P40081_25475, P40081_35025.
Step 12: trans-Oct-2-enoyl-[acp] <=> Octanoyl-[acp]. Octanoyl-[acp] + NAD+ <=> trans-Oct-2-enoyl-[acp] + NADH + H+ (R04958, EC 1.3.1.9). Catalysed by enoyl-[acyl-carrier protein] reductase / trans-2-enoyl-CoA reductase (NAD+): P40081_29950, P40081_16545; enoyl-[acyl-carrier protein] reductase II: P40081_04715, P40081_26850.
Step 13: Octanoyl-[acp] + Malonyl-[acyl-carrier protein] => 3-Oxodecanoyl-[acp]. Octanoyl-[acp] + Malonyl-[acyl-carrier protein] <=> 3-Oxodecanoyl-[acp] + CO2 + Acyl-carrier protein (R04960, EC 2.3.1.179). Catalysed by 3-oxoacyl-[acyl-carrier-protein] synthase II: P40081_19780, P40081_16580, P40081_17155.
Step 14: 3-Oxodecanoyl-[acp] <=> (3R)-3-Hydroxydecanoyl-[acyl-carrier protein]. (3R)-3-Hydroxydecanoyl-[acyl-carrier protein] + NADP+ <=> 3-Oxodecanoyl-[acp] + NADPH (R04534, EC 1.1.1.100). Catalysed by 3-oxoacyl-[acyl-carrier protein] reductase: P40081_24080, P40081_35310, P40081_21535, P40081_36150, P40081_12015, P40081_17145, P40081_14585.
Step 15: (3R)-3-Hydroxydecanoyl-[acyl-carrier protein] <=> trans-Dec-2-enoyl-[acp]. (3R)-3-Hydroxydecanoyl-[acyl-carrier protein] <=> trans-Dec-2-enoyl-[acp] + H2O (R04535, EC 4.2.1.59). Catalysed by 3-hydroxyacyl-[acyl-carrier-protein] dehydratase: P40081_25475, P40081_35025.
Step 16: trans-Dec-2-enoyl-[acp] <=> Decanoyl-[acp]. Decanoyl-[acp] + NAD+ <=> trans-Dec-2-enoyl-[acp] + NADH + H+ (R04961, EC 1.3.1.9). Catalysed by enoyl-[acyl-carrier protein] reductase / trans-2-enoyl-CoA reductase (NAD+): P40081_29950, P40081_16545; enoyl-[acyl-carrier protein] reductase II: P40081_04715, P40081_26850.
Step 17: Decanoyl-[acp] + Malonyl-[acyl-carrier protein] => 3-Oxododecanoyl-[acp]. Decanoyl-[acp] + Malonyl-[acyl-carrier protein] <=> 3-Oxododecanoyl-[acp] + CO2 + Acyl-carrier protein (R04963, EC 2.3.1.179). Catalysed by 3-oxoacyl-[acyl-carrier-protein] synthase II: P40081_19780, P40081_16580, P40081_17155.
Step 18: 3-Oxododecanoyl-[acp] <=> (3R)-3-Hydroxydodecanoyl-[acyl-carrier protein]. (3R)-3-Hydroxydodecanoyl-[acyl-carrier protein] + NADP+ <=> 3-Oxododecanoyl-[acp] + NADPH + H+ (R04964, EC 1.1.1.100). Catalysed by 3-oxoacyl-[acyl-carrier protein] reductase: P40081_24080, P40081_35310, P40081_21535, P40081_36150, P40081_12015, P40081_17145, P40081_14585.
Step 19: (3R)-3-Hydroxydodecanoyl-[acyl-carrier protein] <=> trans-Dodec-2-enoyl-[acp]. (3R)-3-Hydroxydodecanoyl-[acyl-carrier protein] <=> trans-Dodec-2-enoyl-[acp] + H2O (R04965, EC 4.2.1.59). Catalysed by 3-hydroxyacyl-[acyl-carrier-protein] dehydratase: P40081_25475, P40081_35025.
Step 20: trans-Dodec-2-enoyl-[acp] <=> Dodecanoyl-[acyl-carrier protein]. Dodecanoyl-[acyl-carrier protein] + NAD+ <=> trans-Dodec-2-enoyl-[acp] + NADH + H+ (R04724, EC 1.3.1.9). Catalysed by enoyl-[acyl-carrier protein] reductase / trans-2-enoyl-CoA reductase (NAD+): P40081_29950, P40081_16545; enoyl-[acyl-carrier protein] reductase II: P40081_04715, P40081_26850.
Step 21: Dodecanoyl-[acyl-carrier protein] + Malonyl-[acyl-carrier protein] => 3-Oxotetradecanoyl-[acp]. Dodecanoyl-[acyl-carrier protein] + Malonyl-[acyl-carrier protein] <=> 3-Oxotetradecanoyl-[acp] + CO2 + Acyl-carrier protein (R04726, EC 2.3.1.179). Catalysed by 3-oxoacyl-[acyl-carrier-protein] synthase II: P40081_19780, P40081_16580, P40081_17155.
Step 22: 3-Oxotetradecanoyl-[acp] <=> (3R)-3-Hydroxytetradecanoyl-[acyl-carrier protein]. (3R)-3-Hydroxytetradecanoyl-[acyl-carrier protein] + NADP+ <=> 3-Oxotetradecanoyl-[acp] + NADPH + H+ (R04566, EC 1.1.1.100). Catalysed by 3-oxoacyl-[acyl-carrier protein] reductase: P40081_24080, P40081_35310, P40081_21535, P40081_36150, P40081_12015, P40081_17145, P40081_14585.
Step 23: (3R)-3-Hydroxytetradecanoyl-[acyl-carrier protein] <=> trans-Tetradec-2-enoyl-[acp]. (3R)-3-Hydroxytetradecanoyl-[acyl-carrier protein] <=> trans-Tetradec-2-enoyl-[acp] + H2O (R04568, EC 4.2.1.59). Catalysed by 3-hydroxyacyl-[acyl-carrier-protein] dehydratase: P40081_25475, P40081_35025.
Step 24: trans-Tetradec-2-enoyl-[acp] <=> Tetradecanoyl-[acp]. Tetradecanoyl-[acp] + NAD+ <=> trans-Tetradec-2-enoyl-[acp] + NADH + H+ (R04966, EC 1.3.1.9). Catalysed by enoyl-[acyl-carrier protein] reductase / trans-2-enoyl-CoA reductase (NAD+): P40081_29950, P40081_16545; enoyl-[acyl-carrier protein] reductase II: P40081_04715, P40081_26850.
Step 25: Tetradecanoyl-[acp] + Malonyl-[acyl-carrier protein] => 3-Oxohexadecanoyl-[acp]. Tetradecanoyl-[acp] + Malonyl-[acyl-carrier protein] <=> 3-Oxohexadecanoyl-[acp] + CO2 + Acyl-carrier protein (R04968, EC 2.3.1.179). Catalysed by 3-oxoacyl-[acyl-carrier-protein] synthase II: P40081_19780, P40081_16580, P40081_17155.
Step 26: 3-Oxohexadecanoyl-[acp] <=> (3R)-3-Hydroxypalmitoyl-[acyl-carrier protein]. (3R)-3-Hydroxypalmitoyl-[acyl-carrier protein] + NADP+ <=> 3-Oxohexadecanoyl-[acp] + NADPH + H+ (R04543, EC 1.1.1.100). Catalysed by 3-oxoacyl-[acyl-carrier protein] reductase: P40081_24080, P40081_35310, P40081_21535, P40081_36150, P40081_12015, P40081_17145, P40081_14585.
Step 27: (3R)-3-Hydroxypalmitoyl-[acyl-carrier protein] <=> trans-Hexadec-2-enoyl-[acp]. (3R)-3-Hydroxypalmitoyl-[acyl-carrier protein] <=> trans-Hexadec-2-enoyl-[acp] + H2O (R04544, EC 4.2.1.59). Catalysed by 3-hydroxyacyl-[acyl-carrier-protein] dehydratase: P40081_25475, P40081_35025.
Step 28: trans-Hexadec-2-enoyl-[acp] <=> Hexadecanoyl-[acp]. Hexadecanoyl-[acp] + NAD+ <=> trans-Hexadec-2-enoyl-[acp] + NADH + H+ (R04969, EC 1.3.1.9). Catalysed by enoyl-[acyl-carrier protein] reductase / trans-2-enoyl-CoA reductase (NAD+): P40081_29950, P40081_16545; enoyl-[acyl-carrier protein] reductase II: P40081_04715, P40081_26850.

[Fatty acid biosynthesis, initiation (module M00082, complete in this genome)]
Step 1: Acetyl-CoA <=> Malonyl-CoA. ATP + Acetyl-CoA + HCO3- <=> ADP + Orthophosphate + Malonyl-CoA (R00742, EC 6.4.1.2). Catalysed by acetyl-CoA carboxylase, biotin carboxylase subunit: P40081_24595; acetyl-CoA carboxylase carboxyl transferase subunit alpha: P40081_11375; acetyl-CoA carboxylase carboxyl transferase subunit beta: P40081_11370; acetyl-CoA carboxylase biotin carboxyl carrier protein: P40081_24600.
Step 2: Malonyl-CoA => Malonyl-[acyl-carrier protein]. Malonyl-CoA + Acyl-carrier protein <=> CoA + Malonyl-[acyl-carrier protein] (R01626, EC 2.3.1.39). Catalysed by [acyl-carrier-protein] S-malonyltransferase: P40081_17140.
Step 3: From the substrate of step 1: Acetyl-CoA => Acetyl-[acyl-carrier protein]. Reaction R01624. No gene is listed for this step.
Step 4: Acetyl-[acyl-carrier protein] + Malonyl-[acyl-carrier protein] => Acetoacetyl-[acp]. Reaction R04355 (P40081_19780, P40081_16580, P40081_17155), as in step 1 of module M00083.
* Alternative to steps 3-4: Acetyl-CoA + Malonyl-[acyl-carrier protein] => Acetoacetyl-[acp]. Acetyl-CoA + Malonyl-[acyl-carrier protein] <=> Acetoacetyl-[acp] + CoA + CO2 (R10707, EC 2.3.1.180). Catalysed by 3-oxoacyl-[acyl-carrier-protein] synthase III: P40081_23895, P40081_19690, P40081_14195, P40081_17135, P40081_32025.

[Further reactions]
* Acyl-[acyl-carrier protein] + Malonyl-[acyl-carrier protein] => 3-Oxoacyl-[acyl-carrier protein]. Acyl-[acyl-carrier protein] + Malonyl-[acyl-carrier protein] <=> 3-Oxoacyl-[acyl-carrier protein] + CO2 + Acyl-carrier protein (R02768, EC 2.3.1.179). Catalysed by 3-oxoacyl-[acyl-carrier-protein] synthase II: P40081_19780, P40081_16580, P40081_17155.
* 3-Oxoacyl-[acyl-carrier protein] <=> (3R)-3-Hydroxyacyl-[acyl-carrier protein]. (3R)-3-Hydroxyacyl-[acyl-carrier protein] + NADP+ <=> 3-Oxoacyl-[acyl-carrier protein] + NADPH + H+ (R02767, EC 1.1.1.100). Catalysed by 3-oxoacyl-[acyl-carrier protein] reductase: P40081_24080, P40081_35310, P40081_21535, P40081_36150, P40081_12015, P40081_17145, P40081_14585.
* (3R)-3-Hydroxyacyl-[acyl-carrier protein] <=> trans-2,3-Dehydroacyl-[acyl-carrier protein]. (3R)-3-Hydroxyacyl-[acyl-carrier protein] <=> trans-2,3-Dehydroacyl-[acyl-carrier protein] + H2O (R10208, EC 4.2.1.59). Catalysed by 3-hydroxyacyl-[acyl-carrier-protein] dehydratase: P40081_25475, P40081_35025.
* trans-2,3-Dehydroacyl-[acyl-carrier protein] <=> Acyl-[acyl-carrier protein]. Acyl-[acyl-carrier protein] + NAD+ <=> trans-2,3-Dehydroacyl-[acyl-carrier protein] + NADH + H+ (R01403, EC 1.3.1.9). Catalysed by enoyl-[acyl-carrier protein] reductase / trans-2-enoyl-CoA reductase (NAD+): P40081_29950, P40081_16545; enoyl-[acyl-carrier protein] reductase II: P40081_04715, P40081_26850.
* Hexadecanoyl-[acp] + Malonyl-[acyl-carrier protein] => 3-Oxostearoyl-[acp]. Hexadecanoyl-[acp] + Malonyl-[acyl-carrier protein] <=> 3-Oxostearoyl-[acp] + Acyl-carrier protein + CO2 (R07762, EC 2.3.1.179). Catalysed by 3-oxoacyl-[acyl-carrier-protein] synthase II: P40081_19780, P40081_16580, P40081_17155.
* 3-Oxostearoyl-[acp] <=> (3R)-3-Hydroxyoctadecanoyl-[acyl-carrier protein]. 3-Oxostearoyl-[acp] + NADPH + H+ <=> (3R)-3-Hydroxyoctadecanoyl-[acyl-carrier protein] + NADP+ (R07763, EC 1.1.1.100). Catalysed by 3-oxoacyl-[acyl-carrier protein] reductase: P40081_24080, P40081_35310, P40081_21535, P40081_36150, P40081_12015, P40081_17145, P40081_14585.
* (3R)-3-Hydroxyoctadecanoyl-[acyl-carrier protein] <=> (2E)-Octadecenoyl-[acp]. (3R)-3-Hydroxyoctadecanoyl-[acyl-carrier protein] <=> (2E)-Octadecenoyl-[acp] + H2O (R07764, EC 2.3.1.-, 4.2.1.-). Catalysed by 3-hydroxyacyl-[acyl-carrier-protein] dehydratase: P40081_25475, P40081_35025.
* (2E)-Octadecenoyl-[acp] <=> Octadecanoyl-[acyl-carrier protein]. (2E)-Octadecenoyl-[acp] + NADH + H+ <=> Octadecanoyl-[acyl-carrier protein] + NAD+ (R07765, EC 1.3.1.9). Catalysed by enoyl-[acyl-carrier protein] reductase II: P40081_04715, P40081_26850.

[Other genes on the map]
* P40081_19665: hypothetical protein [K02078]
* P40081_19695: hypothetical protein [K02078]
* P40081_17150: acyl carrier protein [K02078]

[Modules complete in this genome]
* Fatty acid biosynthesis, initiation (M00082)
* Fatty acid biosynthesis, elongation (M00083)
